A KEGG organism pathway
Organism: Mesorhizobium sp. PAMC28654 (Prokaryotes > Bacteria > Alphaproteobacteria > Mesorhizobium)
Derived from the reference map by orthology, which does not show that the pathway is active here.
Only part of this genome's gene assignments is listed here.

## Reaction sequence 1
1. beta-D-Glucose 6-phosphate <=> D-Glucono-1,5-lactone 6-phosphate. beta-D-Glucose 6-phosphate + NADP+ <=> D-Glucono-1,5-lactone 6-phosphate + NADPH + H+ (R02736, EC 1.1.1.363, 1.1.1.49). Catalysed by glucose-6-phosphate 1-dehydrogenase: zwf (LGH82_13555), zwf (LGH82_20745). Alternatively: beta-D-Glucose 6-phosphate + NAD+ <=> D-Glucono-1,5-lactone 6-phosphate + NADH + H+ (R10907, EC 1.1.1.363). Catalysed by glucose-6-phosphate 1-dehydrogenase: zwf.
2. D-Glucono-1,5-lactone 6-phosphate <=> 6-Phospho-D-gluconate. D-Glucono-1,5-lactone 6-phosphate + H2O <=> 6-Phospho-D-gluconate (R02035, EC 3.1.1.31). Catalysed by 6-phosphogluconolactonase: pgl (LGH82_13560); 6-phosphogluconolactonase: LGH82_12490.
3. 6-Phospho-D-gluconate <=> D-Ribulose 5-phosphate. 6-Phospho-D-gluconate + NADP+ <=> D-Ribulose 5-phosphate + CO2 + NADPH + H+ (R01528, EC 1.1.1.44). Catalysed by 6-phosphogluconate dehydrogenase: gnd (LGH82_20750), gndA (LGH82_24630). Alternatively: 6-Phospho-D-gluconate + NAD+ <=> D-Ribulose 5-phosphate + CO2 + NADH + H+ (R10221, EC 1.1.1.343). Catalysed by 6-phosphogluconate dehydrogenase: gnd, gndA.

## Reaction sequence 2 (genes listed for only part of it)
1. D-Fructose 6-phosphate + D-Glyceraldehyde 3-phosphate <=> D-Erythrose 4-phosphate + D-Xylulose 5-phosphate. Reaction R01067.
2. D-Erythrose 4-phosphate + D-Fructose 6-phosphate <=> Sedoheptulose 7-phosphate + D-Glyceraldehyde 3-phosphate. Sedoheptulose 7-phosphate + D-Glyceraldehyde 3-phosphate <=> D-Erythrose 4-phosphate + D-Fructose 6-phosphate (R08575, EC 2.2.1.2). Catalysed by transaldolase: tal (LGH82_03555), fsa (LGH82_21310).
3. Sedoheptulose 7-phosphate + D-Glyceraldehyde 3-phosphate <=> D-Ribose 5-phosphate + D-Xylulose 5-phosphate. Reaction R01641.
4. D-Xylulose 5-phosphate <=> D-Ribulose 5-phosphate. D-Ribulose 5-phosphate <=> D-Xylulose 5-phosphate (R01529, EC 5.1.3.1). Catalysed by ribulose-phosphate 3-epimerase: rpe (LGH82_19335).
5. D-Ribulose 5-phosphate <=> D-Ribose 5-phosphate. D-Ribose 5-phosphate <=> D-Ribulose 5-phosphate (R01056, EC 5.3.1.6). Catalysed by ribose 5-phosphate isomerase A: rpiA (LGH82_04350).

## Reaction sequence 3
1. (S)-Malate <=> Pyruvate + CO2. (S)-Malate + NADP+ <=> Pyruvate + CO2 + NADPH + H+ (R00216, EC 1.1.1.40). Catalysed by malate dehydrogenase (oxaloacetate-decarboxylating)(NADP+): LGH82_02090.
2. Pyruvate <=> Phosphoenolpyruvate. ATP + Pyruvate + Orthophosphate <=> AMP + Phosphoenolpyruvate + Diphosphate (R00206, EC 2.7.9.1). Catalysed by pyruvate, orthophosphate dikinase: ppdK (LGH82_10680).

## Reaction sequence 4 (genes listed for only part of it)
1. beta-D-Glucose 6-phosphate <=> D-Glucono-1,5-lactone 6-phosphate. Reaction R02736 (zwf), as in step 1 of reaction sequence 1. Alternatively: Reaction R10907 (zwf), as in step 1 of reaction sequence 1.
2. D-Glucono-1,5-lactone 6-phosphate <=> 6-Phospho-D-gluconate. Reaction R02035 (pgl, LGH82_12490), as in step 2 of reaction sequence 1.
3. 6-Phospho-D-gluconate <=> D-Ribulose 5-phosphate. Reaction R01528 (gnd, gndA), as in step 3 of reaction sequence 1. Alternatively: Reaction R10221 (gnd, gndA), as in step 3 of reaction sequence 1.
4. D-Ribulose 5-phosphate <=> D-Xylulose 5-phosphate. Reaction R01529 (rpe), as in step 4 of reaction sequence 2.
5. From the product of step 3: D-Ribulose 5-phosphate <=> D-Ribose 5-phosphate. Reaction R01056 (rpiA), as in step 5 of reaction sequence 2.
6. D-Ribose 5-phosphate + D-Xylulose 5-phosphate <=> Sedoheptulose 7-phosphate + D-Glyceraldehyde 3-phosphate. Reaction R01641.
7. Sedoheptulose 7-phosphate + D-Glyceraldehyde 3-phosphate <=> D-Erythrose 4-phosphate + D-Fructose 6-phosphate. Reaction R08575 (tal, fsa), as in step 2 of reaction sequence 2.
8. D-Erythrose 4-phosphate + D-Xylulose 5-phosphate <=> D-Fructose 6-phosphate + D-Glyceraldehyde 3-phosphate. Reaction R01067.
9. D-Fructose 6-phosphate <=> alpha-D-Glucose 6-phosphate. alpha-D-Glucose 6-phosphate <=> D-Fructose 6-phosphate (R13199, EC 5.3.1.9). Catalysed by glucose-6-phosphate isomerase: pgi (LGH82_03560), pgi (LGH82_15080).
10. alpha-D-Glucose 6-phosphate <=> beta-D-Glucose 6-phosphate (R02739, EC 5.3.1.9). Catalysed by glucose-6-phosphate isomerase: pgi.

## Reaction sequence 5 (genes listed for only part of it)
1. CO2 + D-Ribulose 1,5-bisphosphate <=> 3-Phospho-D-glycerate. Reaction R00024.
2. 3-Phospho-D-glycerate <=> 3-Phospho-D-glyceroyl phosphate. Reaction R01512.
3. 3-Phospho-D-glyceroyl phosphate <=> D-Glyceraldehyde 3-phosphate. D-Glyceraldehyde 3-phosphate + Orthophosphate + NAD+ <=> 3-Phospho-D-glyceroyl phosphate + NADH + H+ (R01061, EC 1.2.1.12). Catalysed by glyceraldehyde 3-phosphate dehydrogenase (phosphorylating): gap (LGH82_22700).
4. D-Glyceraldehyde 3-phosphate <=> Glycerone phosphate (R01015, EC 5.3.1.1). Catalysed by triosephosphate isomerase (TIM): tpiA (LGH82_03035).
5. D-Glyceraldehyde 3-phosphate + Glycerone phosphate <=> D-Fructose 1,6-bisphosphate. D-Fructose 1,6-bisphosphate <=> Glycerone phosphate + D-Glyceraldehyde 3-phosphate (R01068, EC 4.1.2.13). Catalysed by fructose-bisphosphate aldolase, class II: fba (LGH82_11940).
6. D-Fructose 1,6-bisphosphate <=> D-Fructose 6-phosphate. D-Fructose 1,6-bisphosphate + H2O <=> D-Fructose 6-phosphate + Orthophosphate (R00762, EC 3.1.3.11). Catalysed by fructose-1,6-bisphosphatase II / sedoheptulose-1,7-bisphosphatase: glpX (LGH82_01550).
7. D-Fructose 6-phosphate + D-Glyceraldehyde 3-phosphate <=> D-Erythrose 4-phosphate + D-Xylulose 5-phosphate. Reaction R01067.
8. D-Erythrose 4-phosphate + Glycerone phosphate <=> Sedoheptulose 1,7-bisphosphate. Sedoheptulose 1,7-bisphosphate <=> Glycerone phosphate + D-Erythrose 4-phosphate (R01829, EC 4.1.2.13). Catalysed by fructose-bisphosphate aldolase, class II: fba.
9. From the product of step 7: D-Erythrose 4-phosphate + D-Fructose 6-phosphate <=> Sedoheptulose 7-phosphate + D-Glyceraldehyde 3-phosphate. Reaction R08575 (tal, fsa), as in step 2 of reaction sequence 2.
10. From the product of step 8: Sedoheptulose 1,7-bisphosphate <=> Sedoheptulose 7-phosphate. Sedoheptulose 1,7-bisphosphate + H2O <=> Sedoheptulose 7-phosphate + Orthophosphate (R01845, EC 3.1.3.11, 3.1.3.37). Catalysed by fructose-1,6-bisphosphatase II / sedoheptulose-1,7-bisphosphatase: glpX.
11. Sedoheptulose 7-phosphate + D-Glyceraldehyde 3-phosphate <=> D-Ribose 5-phosphate + D-Xylulose 5-phosphate. Reaction R01641.
12. D-Ribose 5-phosphate <=> D-Ribulose 5-phosphate. Reaction R01056 (rpiA), as in step 5 of reaction sequence 2.
13. From the product of step 11: D-Xylulose 5-phosphate <=> D-Ribulose 5-phosphate. Reaction R01529 (rpe), as in step 4 of reaction sequence 2.
14. D-Ribulose 5-phosphate <=> D-Ribulose 1,5-bisphosphate. Reaction R01523.

## Reaction sequence 6 (genes listed for only part of it)
1. Acetyl-CoA <=> Pyruvate. Reaction R01196 or R10866.
2. Pyruvate <=> Phosphoenolpyruvate. Reaction R00206 (ppdK), as in step 2 of reaction sequence 3.
3. Phosphoenolpyruvate <=> Oxaloacetate. Reaction R00345.
Alternative to steps 2-3: Pyruvate <=> Oxaloacetate. ATP + Pyruvate + HCO3- <=> ADP + Orthophosphate + Oxaloacetate (R00344, EC 6.4.1.1). Catalysed by pyruvate carboxylase: pyc (LGH82_21840).
4. Oxaloacetate <=> (S)-Malate. (S)-Malate + NAD+ <=> Oxaloacetate + NADH + H+ (R00342, EC 1.1.1.37). Catalysed by malate dehydrogenase: mdh (LGH82_20375).
5. (S)-Malate <=> Fumarate. (S)-Malate <=> Fumarate + H2O (R01082, EC 4.2.1.2). Catalysed by fumarate hydratase, class II: fumC (LGH82_08970).
6. Fumarate <=> Succinate. Quinone + Succinate <=> Hydroquinone + Fumarate (R02164, EC 1.3.5.1). Catalysed by succinate dehydrogenase flavoprotein subunit: sdhA (LGH82_04870), sdhA (LGH82_20525); succinate dehydrogenase iron-sulfur subunit: LGH82_04865; succinate dehydrogenase cytochrome b subunit: sdhC (LGH82_20515); succinate dehydrogenase membrane anchor subunit: sdhD (LGH82_20520).
7. Succinate <=> Succinyl-CoA. ATP + Succinate + CoA <=> ADP + Orthophosphate + Succinyl-CoA (R00405, EC 6.2.1.5). Catalysed by succinyl-CoA synthetase alpha subunit: sucD (LGH82_20390); succinyl-CoA synthetase beta subunit: sucC (LGH82_20380).
8. Succinyl-CoA <=> 2-Oxoglutarate. Reaction R01197.
9. 2-Oxoglutarate <=> Isocitrate. Reaction R00267.
10. Isocitrate <=> cis-Aconitate. Isocitrate <=> cis-Aconitate + H2O (R01900, EC 4.2.1.3). Catalysed by aconitate hydratase A / 2-methylisocitrate dehydratase: acnA (LGH82_20260).
11. cis-Aconitate <=> Citrate. Citrate <=> cis-Aconitate + H2O (R01325, EC 4.2.1.3). Catalysed by aconitate hydratase A / 2-methylisocitrate dehydratase: acnA.
12. Citrate <=> (3S)-Citryl-CoA. Reaction R01322.
13. (3S)-Citryl-CoA <=> Oxaloacetate + Acetyl-CoA. Reaction R00354.

## Reaction sequence 7 (genes listed for only part of it)
1. S,S-Dimethyl-beta-propiothetin <=> 3-(Methylthio)propanoate. Reaction R10333.
2. 3-(Methylthio)propanoate <=> 3-(Methylthio)propanoyl-CoA. ATP + 3-(Methylthio)propanoate + CoA <=> AMP + Diphosphate + 3-(Methylthio)propanoyl-CoA (R10820, EC 6.2.1.44). Catalysed by 3-(methylthio)propionyl---CoA ligase: LGH82_10660.
3. 3-(Methylthio)propanoyl-CoA <=> 3-(Methylthio)acryloyl-CoA. 3-(Methylthio)propanoyl-CoA + Acceptor <=> 3-(Methylthio)acryloyl-CoA + Reduced acceptor (R11130, EC 1.3.99.41). Catalysed by 3-(methylsulfanyl)propanoyl-CoA dehydrogenase: LGH82_14200.
4. 3-(Methylthio)acryloyl-CoA <=> Methanethiol + Acetaldehyde. Reaction R10936.

## Further reactions
Acetyl-CoA <=> Malonyl-CoA. ATP + Acetyl-CoA + HCO3- <=> ADP + Orthophosphate + Malonyl-CoA (R00742, EC 6.4.1.2). Catalysed by acetyl-CoA carboxylase, biotin carboxylase subunit: accC (LGH82_06615); acetyl-CoA carboxylase carboxyl transferase subunit alpha: LGH82_23650; acetyl-CoA carboxylase carboxyl transferase subunit beta: accD (LGH82_16860); acetyl-CoA carboxylase biotin carboxyl carrier protein: accB (LGH82_06610).
3-Hydroxypropionyl-CoA <=> Propenoyl-CoA. 3-Hydroxypropionyl-CoA <=> Propenoyl-CoA + H2O (R03045, EC 4.2.1.17). Catalysed by enoyl-CoA hydratase: LGH82_14355.
(S)-Methylmalonyl-CoA <=> (R)-Methylmalonyl-CoA. (R)-Methylmalonyl-CoA <=> (S)-Methylmalonyl-CoA (R02765, EC 5.1.99.1). Catalysed by methylmalonyl-CoA/ethylmalonyl-CoA epimerase: mce (LGH82_00205).
Crotonoyl-CoA <=> (S)-3-Hydroxybutanoyl-CoA. (S)-3-Hydroxybutanoyl-CoA <=> Crotonoyl-CoA + H2O (R03026, EC 4.2.1.17). Catalysed by enoyl-CoA hydratase: LGH82_14355.
(S)-3-Hydroxybutanoyl-CoA <=> Acetoacetyl-CoA. (S)-3-Hydroxybutanoyl-CoA + NAD+ <=> Acetoacetyl-CoA + NADH + H+ (R01975, EC 1.1.1.35). Catalysed by 3-hydroxyacyl-CoA dehydrogenase: LGH82_20790.
(2S)-Ethylmalonyl-CoA <=> (2R)-Ethylmalonyl-CoA (R09979, EC 5.1.99.1). Catalysed by methylmalonyl-CoA/ethylmalonyl-CoA epimerase: mce.
Oxaloacetate + Acetyl-CoA <=> Citrate. Citrate + CoA <=> Acetyl-CoA + H2O + Oxaloacetate (R00351, EC 2.3.3.1). Catalysed by citrate synthase: gltA (LGH82_02830).
2-Oxoglutarate <=> L-Glutamate. L-Glutamate + NADP+ + H2O <=> 2-Oxoglutarate + Ammonia + NADPH + H+ (R00248, EC 1.4.1.13). Catalysed by glutamate synthase (NADPH) large chain: gltB (LGH82_25625).
Glutaryl-CoA <=> Crotonoyl-CoA. Glutaryl-CoA + Electron-transferring flavoprotein <=> Crotonoyl-CoA + Reduced electron-transferring flavoprotein + CO2 (R02488, EC 1.3.8.6). Catalysed by glutaryl-CoA dehydrogenase: LGH82_26205.
Glycine <=> L-Serine. 5,10-Methylenetetrahydrofolate + Glycine + H2O <=> Tetrahydrofolate + L-Serine (R00945, EC 2.1.2.1). Catalysed by glycine hydroxymethyltransferase: LGH82_08070.
2-Phospho-D-glycerate <=> Phosphoenolpyruvate. 2-Phospho-D-glycerate <=> Phosphoenolpyruvate + H2O (R00658, EC 4.2.1.11). Catalysed by enolase 1/2/3: eno (LGH82_04060).
(S)-Malate <=> L-Malyl-CoA. ATP + (S)-Malate + CoA <=> ADP + Orthophosphate + L-Malyl-CoA (R01256, EC 6.2.1.9). Catalysed by malate-CoA ligase subunit alpha: sucD (LGH82_00245); malate-CoA ligase subunit beta: LGH82_00250.
5-Carboxy-2-pentenoyl-CoA <=> (3S)-3-Hydroxyadipyl-CoA. 5-Carboxy-2-pentenoyl-CoA + H2O <=> (3S)-3-Hydroxyadipyl-CoA (R06942, EC 4.2.1.17). Catalysed by enoyl-CoA hydratase: LGH82_14355.
3-Oxoadipyl-CoA <=> Succinyl-CoA. Succinyl-CoA + Acetyl-CoA <=> CoA + 3-Oxoadipyl-CoA (R00829, EC 2.3.1.174). Catalysed by 3-oxoadipyl-CoA thiolase: pcaF (LGH82_20930).
Acetate <=> Acetyl-CoA. ATP + Acetate + CoA <=> AMP + Diphosphate + Acetyl-CoA (R00235, EC 6.2.1.1). Catalysed by acetyl-CoA synthetase: acs (LGH82_21365).
Formate + Tetrahydrofolate <=> 10-Formyltetrahydrofolate. Tetrahydrofolate + Formate + ATP <=> ADP + Orthophosphate + 10-Formyltetrahydrofolate (R00943, EC 6.3.4.3). Catalysed by formate--tetrahydrofolate ligase: LGH82_26670.
Maleic acid <=> Fumarate (R01087, EC 5.2.1.1). Catalysed by maleate isomerase: eutA (LGH82_12405).
(2R)-3-Sulfolactate <=> 3-Sulfopyruvate. (2R)-3-Sulfolactate + NAD+ <=> 3-Sulfopyruvate + NADH + H+ (R07136, EC 1.1.1.37). Catalysed by malate dehydrogenase: mdh.
4-Phospho-L-aspartate <=> L-Aspartate 4-semialdehyde. L-Aspartate 4-semialdehyde + Orthophosphate + NADP+ <=> 4-Phospho-L-aspartate + NADPH + H+ (R02291, EC 1.2.1.11). Catalysed by aspartate-semialdehyde dehydrogenase: LGH82_20085.
Trimethylamine <=> 2-(Methylthio)ethanesulfonate. Trimethylamine + Coenzyme M <=> 2-(Methylthio)ethanesulfonate + Dimethylamine (R09124, EC 2.1.1.250). Catalysed by trimethylamine---corrinoid protein Co-methyltransferase: LGH82_08575, LGH82_11770, LGH82_15090, LGH82_15860.
D-Galacturonate <=> D-Tagaturonate (R01983, EC 5.3.1.12). Catalysed by glucuronate isomerase: uxaC (LGH82_21250).
6-Phospho-D-gluconate <=> 2-Dehydro-3-deoxy-6-phospho-D-gluconate. 6-Phospho-D-gluconate <=> 2-Dehydro-3-deoxy-6-phospho-D-gluconate + H2O (R02036, EC 4.2.1.12). Catalysed by phosphogluconate dehydratase: edd (LGH82_13565).
Sulfate <=> Adenylyl sulfate. ATP + Sulfate <=> Diphosphate + Adenylyl sulfate (R00529, EC 2.7.7.4). Catalysed by bifunctional enzyme CysN/CysC: cysN (LGH82_10455); sulfate adenylyltransferase subunit 2: cysD (LGH82_10460).
Adenylyl sulfate <=> 3'-Phosphoadenylyl sulfate. ATP + Adenylyl sulfate <=> ADP + 3'-Phosphoadenylyl sulfate (R00509, EC 2.7.1.25). Catalysed by bifunctional enzyme CysN/CysC: cysN.
N(alpha)-Acetyl-L-2,4-diaminobutyrate <=> L-2,4-Diaminobutanoate. N(alpha)-Acetyl-L-2,4-diaminobutyrate + H2O <=> L-2,4-Diaminobutanoate + Acetate (R09801, EC 3.5.1.125). Catalysed by N2-acetyl-L-2,4-diaminobutanoate deacetylase: doeB (LGH82_12385).
Nitrite <=> Nitrate. Nitrite + Acceptor + H2O <=> Nitrate + Reduced acceptor (R00798, EC 1.7.99.-). Catalysed by nitrate reductase / nitrite oxidoreductase, beta subunit: narH (LGH82_05500); nitrate reductase gamma subunit: narI (LGH82_05490).
Nitrate <=> Nitrite. Nitrate + Hydroquinone <=> Nitrite + Quinone + H2O (R09497, EC 1.7.5.1). Catalysed by nitrate reductase / nitrite oxidoreductase, beta subunit: narH; nitrate reductase gamma subunit: narI.
(Z)-But-2-ene-1,2,3-tricarboxylate <=> (2S,3R)-3-Hydroxybutane-1,2,3-tricarboxylate. (2S,3R)-3-Hydroxybutane-1,2,3-tricarboxylate <=> (Z)-But-2-ene-1,2,3-tricarboxylate + H2O (R04425, EC 4.2.1.99). Catalysed by aconitate hydratase A / 2-methylisocitrate dehydratase: acnA.
Nitrous oxide <=> Nitrogen. Nitrogen + 2 Ferricytochrome c + H2O <=> Nitrous oxide + 2 Ferrocytochrome c + 2 H+ (R02804, EC 1.7.2.4). Catalysed by nitrous-oxide reductase: nosZ (LGH82_05780).
Acetaldehyde <=> Acetate. Acetaldehyde + NAD+ + H2O <=> Acetate + NADH + H+ (R00710, EC 1.2.1.3). Catalysed by aldehyde dehydrogenase (NAD+): LGH82_29285.
Acetate <=> Acetyl-CoA. ATP + Acetate + CoA <=> ADP + Acetyl-CoA + Orthophosphate (R00229, EC 6.2.1.13). Catalysed by acetate---CoA ligase (ADP-forming): LGH82_19815.
Glycolate <=> Glyoxylate. Glycolate + Oxygen <=> Glyoxylate + Hydrogen peroxide (R00475, EC 1.1.3.15). Catalysed by glycolate dehydrogenase FAD-linked subunit: LGH82_13225; glycolate dehydrogenase iron-sulfur subunit: glcF (LGH82_13210).
Glycolate <=> Glyoxylate. Glycolate + Acceptor <=> Glyoxylate + Reduced acceptor (R00476, EC 1.1.99.14). Catalysed by glycolate dehydrogenase FAD-linked subunit: LGH82_13225; glycolate dehydrogenase iron-sulfur subunit: glcF.
Pyruvate <=> Phosphoenolpyruvate. ATP + Pyruvate <=> ADP + Phosphoenolpyruvate (R00200, EC 2.7.1.40). Catalysed by pyruvate kinase: pyk (LGH82_22375).
Phosphonoacetaldehyde <=> Phosphonoacetate. Phosphonoacetaldehyde + NAD+ + H2O <=> Phosphonoacetate + NADH + H+ (R04251, EC 1.2.1.-). Catalysed by phosphonoacetaldehyde dehydrogenase: phnY (LGH82_12335).
Phosphonoacetate <=> Acetate. Phosphonoacetate + H2O <=> Acetate + Orthophosphate (R00318, EC 3.11.1.2). Catalysed by phosphonoacetate hydrolase: phnA (LGH82_12340).
Pyruvate <=> Acetyl-CoA. Pyruvate + CoA + NAD+ <=> Acetyl-CoA + CO2 + NADH + H+ (R00209, EC 1.2.1.104). Catalysed by pyruvate dehydrogenase E1 component subunit alpha: pdhA (LGH82_04070); dihydrolipoyl dehydrogenase: lpdA (LGH82_04090), lpdA (LGH82_18715), lpdA (LGH82_19740), lpdA (LGH82_20420); pyruvate dehydrogenase E2 component (dihydrolipoyllysine-residue acetyltransferase): LGH82_18720.
L-Glutamate <=> L-Glutamine. 2 L-Glutamate + NADP+ <=> L-Glutamine + 2-Oxoglutarate + NADPH + H+ (R00114, EC 1.4.1.13). Catalysed by glutamate synthase (NADPH) large chain: gltB.
2-Oxoglutarate <=> Succinyl-CoA. 2-Oxoglutarate + CoA + NAD+ <=> Succinyl-CoA + CO2 + NADH + H+ (R08549, EC 1.2.1.105). Catalysed by dihydrolipoyl dehydrogenase: lpdA; 2-oxoglutarate dehydrogenase E2 component (dihydrolipoamide succinyltransferase): odhB (LGH82_20400).
L-Glutamate <=> L-Glutamyl-tRNA(Glu). tRNA(Glu) + L-Glutamate + ATP <=> L-Glutamyl-tRNA(Glu) + Diphosphate + AMP (R05578, EC 6.1.1.17). Catalysed by glutamyl-tRNA synthetase: gltX (LGH82_02080), gltX (LGH82_02835).
5-Aminolevulinate <=> Porphobilinogen. 2 5-Aminolevulinate <=> Porphobilinogen + 2 H2O (R00036, EC 4.2.1.24). Catalysed by porphobilinogen synthase: hemB (LGH82_08110).
Porphobilinogen <=> Hydroxymethylbilane. 4 Porphobilinogen + H2O <=> Hydroxymethylbilane + 4 Ammonia (R00084, EC 2.5.1.61). Catalysed by hydroxymethylbilane synthase: hemC (LGH82_20690).
Uroporphyrinogen III <=> Precorrin 2. 2 S-Adenosyl-L-methionine + Uroporphyrinogen III <=> 2 S-Adenosyl-L-homocysteine + Precorrin 2 (R03194, EC 2.1.1.107). Catalysed by uroporphyrin-III C-methyltransferase / precorrin-2 dehydrogenase / sirohydrochlorin ferrochelatase: cysG (LGH82_24755); uroporphyrin-III C-methyltransferase: cobA (LGH82_00050).
Precorrin 2 <=> Sirohydrochlorin. Precorrin 2 + NAD+ <=> Sirohydrochlorin + NADH + H+ (R03947, EC 1.3.1.76). Catalysed by uroporphyrin-III C-methyltransferase / precorrin-2 dehydrogenase / sirohydrochlorin ferrochelatase: cysG.
Isocitrate <=> Glyoxylate. Isocitrate <=> Succinate + Glyoxylate (R00479, EC 4.1.3.1). Catalysed by isocitrate/methylisocitrate lyase: aceA (LGH82_13515).
3-Phospho-D-glycerate <=> 3-Phosphonooxypyruvate. 3-Phospho-D-glycerate + NAD+ <=> 3-Phosphonooxypyruvate + NADH + H+ (R01513, EC 1.1.1.95). Catalysed by D-3-phosphoglycerate dehydrogenase / 2-oxoglutarate reductase: serA (LGH82_22190).
L-Serine <=> O-Acetyl-L-serine. L-Serine + Acetyl-CoA <=> O-Acetyl-L-serine + CoA (R00586, EC 2.3.1.30). Catalysed by serine O-acetyltransferase: cysE (LGH82_06725).
L-Serine <=> 5,10-Methylenetetrahydromethanopterin. L-Serine + 5,6,7,8-Tetrahydromethanopterin <=> 5,10-Methylenetetrahydromethanopterin + Glycine + H2O (R09099, EC 2.1.2.1). Catalysed by glycine hydroxymethyltransferase: LGH82_08070.
alpha-D-Glucose 6-phosphate <=> beta-D-Fructose 6-phosphate (R02740, EC 5.3.1.9). Catalysed by glucose-6-phosphate isomerase: pgi.
Homogentisate <=> 4-Maleylacetoacetate. Homogentisate + Oxygen <=> 4-Maleylacetoacetate (R02519, EC 1.13.11.5). Catalysed by homogentisate 1,2-dioxygenase: hmgA (LGH82_08470).
4-Maleylacetoacetate <=> 4-Fumarylacetoacetate (R03181, EC 5.2.1.2). Catalysed by maleylacetoacetate isomerase: maiA (LGH82_01040).
3,4-Dihydroxybenzoate <=> 3-Carboxy-cis,cis-muconate. 3,4-Dihydroxybenzoate + Oxygen <=> 3-Carboxy-cis,cis-muconate (R01631, EC 1.13.11.3). Catalysed by protocatechuate 3,4-dioxygenase, alpha subunit: pcaG (LGH82_14825); protocatechuate 3,4-dioxygenase, beta subunit: pcaH (LGH82_14830).
Formate <=> CO2. Formate + NAD+ <=> H+ + CO2 + NADH (R00519, EC 1.17.1.9). Catalysed by formate dehydrogenase major subunit: fdhF (LGH82_03630), fdhF (LGH82_15140).
4-Hydroxybenzoate <=> 3,4-Dihydroxybenzoate. 4-Hydroxybenzoate + Oxygen + NADPH + H+ <=> 3,4-Dihydroxybenzoate + NADP+ + H2O (R01298, EC 1.14.13.2). Catalysed by p-hydroxybenzoate 3-monooxygenase: pobA (LGH82_14815).
S-(Hydroxymethyl)glutathione <=> S-Formylglutathione. S-(Hydroxymethyl)glutathione + NAD+ <=> S-Formylglutathione + NADH + H+ (R06983, EC 1.1.1.284). Catalysed by S-(hydroxymethyl)glutathione dehydrogenase / alcohol dehydrogenase: LGH82_01750, LGH82_12685.
S-Formylglutathione <=> Formate. S-Formylglutathione + H2O <=> Formate + Glutathione (R00527, EC 3.1.2.12). Catalysed by S-formylglutathione hydrolase: fghA (LGH82_17330).
L-Aspartate 4-semialdehyde <=> (2S,4S)-4-Hydroxy-2,3,4,5-tetrahydrodipicolinate. L-Aspartate 4-semialdehyde + Pyruvate <=> (2S,4S)-4-Hydroxy-2,3,4,5-tetrahydrodipicolinate + H2O (R10147, EC 4.3.3.7). Catalysed by 4-hydroxy-tetrahydrodipicolinate synthase: dapA (LGH82_09850), dapA (LGH82_16720).
(2S,3S)-2-Acetamido-3-hydroxy-4-aminobutyrate <=> 4-Amino-L-allothreonine. (2S,3S)-2-Acetamido-3-hydroxy-4-aminobutyrate + H2O <=> 4-Amino-L-allothreonine + Acetate (R13639, EC 3.5.1.125). Catalysed by N2-acetyl-L-2,4-diaminobutanoate deacetylase: doeB.
3-Hydroxypimeloyl-CoA <=> 3-Oxopimeloyl-CoA. 3-Hydroxypimeloyl-CoA + NAD+ <=> 3-Oxopimeloyl-CoA + NADH + H+ (R05305, EC 1.1.1.35). Catalysed by 3-hydroxyacyl-CoA dehydrogenase: LGH82_20790.
Xanthine <=> Urate. Xanthine + NAD+ + H2O <=> Urate + NADH + H+ (R02103, EC 1.17.1.4). Catalysed by xanthine dehydrogenase YagR molybdenum-binding subunit: LGH82_30945.
5-Hydroxyisourate <=> 5-Hydroxy-2-oxo-4-ureido-2,5-dihydro-1H-imidazole-5-carboxylate. 5-Hydroxyisourate + H2O <=> 5-Hydroxy-2-oxo-4-ureido-2,5-dihydro-1H-imidazole-5-carboxylate (R06601, EC 3.5.2.17). Catalysed by 5-hydroxyisourate hydrolase: uraH (LGH82_16425).
(S)-Allantoin <=> Allantoate. (S)-Allantoin + H2O <=> Allantoate (R02425, EC 3.5.2.5). Catalysed by allantoinase: puuE (LGH82_16430).
Urea <=> HCO3- + Ammonia. Urea + 2 H2O <=> HCO3- + 2 Ammonia (R13420, EC 3.5.1.5). Catalysed by urease subunit alpha: ureC (LGH82_18535); urease subunit beta: LGH82_18545.
Acrylic acid <=> Propenoyl-CoA. Acetyl-CoA + Acrylic acid <=> Acetate + Propenoyl-CoA (R05509, EC 2.8.3.12). Catalysed by glutaconate CoA-transferase, subunit B: LGH82_20925.
Acrylic acid <=> Acrylamide. Acrylic acid + Ammonia <=> Acrylamide + H2O (R05551, EC 3.5.1.4). Catalysed by amidase: LGH82_15300, LGH82_19895, LGH82_29620.
Acrylamide <=> Acrylonitrile. Acrylamide <=> Acrylonitrile + H2O (R05379, EC 4.2.1.84). Catalysed by nitrile hydratase subunit alpha: nthA (LGH82_32935); nitrile hydratase subunit beta: nthB (LGH82_32940).
3'-Phosphoadenylyl sulfate <=> Adenylyl sulfate. 3'-Phosphoadenylyl sulfate + H2O <=> Adenylyl sulfate + Orthophosphate (R00508, EC 3.1.3.7). Catalysed by 3'(2'), 5'-bisphosphate nucleotidase: cysQ (LGH82_10450).
O-Succinyl-L-homoserine + Hydrogen sulfide <=> L-Homocysteine + Succinate (R01288, EC 2.5.1.48). Catalysed by cystathionine gamma-synthase: metB (LGH82_03590).
Anthranilate <=> Anthraniloyl-CoA. ATP + Anthranilate + CoA <=> AMP + Diphosphate + Anthraniloyl-CoA (R00982, EC 6.2.1.32). Catalysed by 2-aminobenzoate-CoA ligase: LGH82_03000.
Thiosulfate <=> Sulfite. Thiosulfate + Cyanide ion <=> Sulfite + Thiocyanate (R01931, EC 2.8.1.1). Catalysed by thiosulfate/3-mercaptopyruvate sulfurtransferase: sseA (LGH82_03945).
O-Phospho-L-serine <=> L-Serine. O-Phospho-L-serine + H2O <=> L-Serine + Orthophosphate (R00582, EC 3.1.3.3). Catalysed by phosphoserine phosphatase: serB (LGH82_32845).
Ethanol <=> Acetaldehyde. Ethanol + NAD+ <=> Acetaldehyde + NADH + H+ (R00754, EC 1.1.1.1). Catalysed by alcohol dehydrogenase: LGH82_01035; S-(hydroxymethyl)glutathione dehydrogenase / alcohol dehydrogenase: LGH82_01750, LGH82_12685.
D-Fructose 1-phosphate <=> Glycerone phosphate. D-Fructose 1-phosphate <=> Glycerone phosphate + D-Glyceraldehyde (R02568, EC 4.1.2.13). Catalysed by fructose-bisphosphate aldolase, class II: fba.
alpha-D-Glucose <=> beta-D-Glucose (R01602, EC 5.1.3.3). Catalysed by aldose 1-epimerase: LGH82_00895.
D-Glucose 1-phosphate <=> alpha-D-Glucose 6-phosphate (R00959, EC 5.4.2.2). Catalysed by phosphoglucomutase: LGH82_10390.
myo-Inositol <=> 2,4,6/3,5-Pentahydroxycyclohexanone. myo-Inositol + NAD+ <=> 2,4,6/3,5-Pentahydroxycyclohexanone + NADH + H+ (R01183, EC 1.1.1.18). Catalysed by myo-inositol 2-dehydrogenase / D-chiro-inositol 1-dehydrogenase: iolG (LGH82_17070).
2,4,6/3,5-Pentahydroxycyclohexanone <=> 3D-3,5/4-Trihydroxycyclohexane-1,2-dione. 2,4,6/3,5-Pentahydroxycyclohexanone <=> 3D-3,5/4-Trihydroxycyclohexane-1,2-dione + H2O (R02782, EC 4.2.1.44). Catalysed by inosose dehydratase: iolE (LGH82_17105).
2-Deoxy-5-keto-D-gluconic acid <=> 2-Deoxy-5-keto-D-gluconic acid 6-phosphate. 2-Deoxy-5-keto-D-gluconic acid + ATP <=> 2-Deoxy-5-keto-D-gluconic acid 6-phosphate + ADP (R05661, EC 2.7.1.92). Catalysed by 5-dehydro-2-deoxygluconokinase: iolC (LGH82_17095).
D-Glucuronate <=> D-Fructuronate (R01482, EC 5.3.1.12). Catalysed by glucuronate isomerase: uxaC.
Pyridoxamine <=> Pyridoxal. Pyridoxamine + H2O + Oxygen <=> Pyridoxal + Ammonia + Hydrogen peroxide (R01710, EC 1.4.3.5). Catalysed by pyridoxamine 5'-phosphate oxidase: pdxH (LGH82_11115).
Pyridoxine <=> Pyridoxal. Pyridoxine + Oxygen <=> Pyridoxal + Hydrogen peroxide (R01711, EC 1.4.3.5). Catalysed by pyridoxamine 5'-phosphate oxidase: pdxH.
O-Phospho-L-homoserine <=> L-Threonine. O-Phospho-L-homoserine + H2O <=> L-Threonine + Orthophosphate (R01466, EC 4.2.3.1). Catalysed by threonine synthase: thrC (LGH82_10780).
L-Threonine <=> Glycine. L-Threonine <=> Glycine + Acetaldehyde (R00751, EC 4.1.2.48). Catalysed by threonine aldolase: LGH82_25620.
L-Rhamnose <=> L-Rhamnulose (R02437, EC 5.3.1.14). Catalysed by L-rhamnose isomerase / sugar isomerase: rhaI (LGH82_13725).
LL-2,6-Diaminoheptanedioate <=> meso-2,6-Diaminoheptanedioate (R02735, EC 5.1.1.7). Catalysed by diaminopimelate epimerase: dapF (LGH82_20325).
meso-2,6-Diaminoheptanedioate <=> L-Lysine. meso-2,6-Diaminoheptanedioate <=> L-Lysine + CO2 (R00451, EC 4.1.1.20). Catalysed by diaminopimelate decarboxylase: lysA (LGH82_23900).
L-Fuculose 1-phosphate <=> (S)-Lactaldehyde + Glycerone phosphate. L-Fuculose 1-phosphate <=> Glycerone phosphate + (S)-Lactaldehyde (R02262, EC 4.1.2.17). Catalysed by L-fuculose-phosphate aldolase: LGH82_15765.
2-Carboxy-2,5-dihydro-5-oxofuran-2-acetate <=> 3-Carboxy-cis,cis-muconate (R03307, EC 5.5.1.2). Catalysed by 3-carboxy-cis,cis-muconate cycloisomerase: LGH82_14820.
2-Carboxy-2,5-dihydro-5-oxofuran-2-acetate <=> 2-Oxo-2,3-dihydrofuran-5-acetate. 2-Carboxy-2,5-dihydro-5-oxofuran-2-acetate <=> 2-Oxo-2,3-dihydrofuran-5-acetate + CO2 (R03470, EC 4.1.1.44). Catalysed by 4-carboxymuconolactone decarboxylase: pcaC (LGH82_14835).
(2E)-5-Methylhexa-2,4-dienoyl-CoA <=> 3-Hydroxy-5-methylhex-4-enoyl-CoA. (2E)-5-Methylhexa-2,4-dienoyl-CoA + H2O <=> 3-Hydroxy-5-methylhex-4-enoyl-CoA (R08093, EC 4.2.1.17). Catalysed by enoyl-CoA hydratase: LGH82_14355.
2,3,4,5-Tetrahydrodipicolinate <=> (2S,4S)-4-Hydroxy-2,3,4,5-tetrahydrodipicolinate. 2,3,4,5-Tetrahydrodipicolinate + NAD+ + H2O <=> (2S,4S)-4-Hydroxy-2,3,4,5-tetrahydrodipicolinate + NADH + H+ (R04198, EC 1.17.1.8). Catalysed by 4-hydroxy-tetrahydrodipicolinate reductase: dapB (LGH82_03960), dapB (LGH82_09195), dapB (LGH82_18870).
2,3,4,5-Tetrahydrodipicolinate <=> (2S,4S)-4-Hydroxy-2,3,4,5-tetrahydrodipicolinate. 2,3,4,5-Tetrahydrodipicolinate + NADP+ + H2O <=> (2S,4S)-4-Hydroxy-2,3,4,5-tetrahydrodipicolinate + NADPH + H+ (R04199, EC 1.17.1.8). Catalysed by 4-hydroxy-tetrahydrodipicolinate reductase: dapB.
2,3,4,5-Tetrahydrodipicolinate <=> N-Succinyl-2-L-amino-6-oxoheptanedioate. Succinyl-CoA + 2,3,4,5-Tetrahydrodipicolinate + H2O <=> CoA + N-Succinyl-2-L-amino-6-oxoheptanedioate (R04365, EC 2.3.1.117). Catalysed by 2,3,4,5-tetrahydropyridine-2,6-dicarboxylate N-succinyltransferase: dapD (LGH82_17815).
N-Succinyl-LL-2,6-diaminoheptanedioate <=> N-Succinyl-2-L-amino-6-oxoheptanedioate. N-Succinyl-LL-2,6-diaminoheptanedioate + 2-Oxoglutarate <=> N-Succinyl-2-L-amino-6-oxoheptanedioate + L-Glutamate (R04475, EC 2.6.1.17). Catalysed by acetylornithine/N-succinyldiaminopimelate aminotransferase: LGH82_14110.
Chloroacetaldehyde <=> Chloroacetic acid. Chloroacetaldehyde + NAD+ + H2O <=> Chloroacetic acid + NADH + H+ (R05286, EC 1.2.1.3). Catalysed by aldehyde dehydrogenase (NAD+): LGH82_29285.
trans-3-Chloro-2-propene-1-ol <=> trans-3-Chloroallyl aldehyde. trans-3-Chloro-2-propene-1-ol + NAD+ <=> trans-3-Chloroallyl aldehyde + NADH + H+ (R05233, EC 1.1.1.1). Catalysed by alcohol dehydrogenase: LGH82_01035; S-(hydroxymethyl)glutathione dehydrogenase / alcohol dehydrogenase: LGH82_01750, LGH82_12685.
trans-3-Chloroallyl aldehyde <=> trans-3-Chloroacrylic acid. trans-3-Chloroallyl aldehyde + H2O <=> trans-3-Chloroacrylic acid + 2 H+ (R05237, EC 1.2.1.3). Catalysed by aldehyde dehydrogenase (NAD+): LGH82_29285.
cis-3-Chloro-2-propene-1-ol <=> cis-3-Chloroallyl aldehyde. cis-3-Chloro-2-propene-1-ol + NAD+ <=> cis-3-Chloroallyl aldehyde + NADH + H+ (R05234, EC 1.1.1.1). Catalysed by alcohol dehydrogenase: LGH82_01035; S-(hydroxymethyl)glutathione dehydrogenase / alcohol dehydrogenase: LGH82_01750, LGH82_12685.
cis-3-Chloroallyl aldehyde <=> cis-3-Chloroacrylic acid. cis-3-Chloroallyl aldehyde + H2O <=> cis-3-Chloroacrylic acid + 2 H+ (R05238, EC 1.2.1.3). Catalysed by aldehyde dehydrogenase (NAD+): LGH82_29285.
1-Hydroxymethylnaphthalene <=> 1-Naphthaldehyde. 1-Hydroxymethylnaphthalene + NAD+ <=> 1-Naphthaldehyde + NADH + H+ (R06917, EC 1.1.1.1). Catalysed by alcohol dehydrogenase: LGH82_01035; S-(hydroxymethyl)glutathione dehydrogenase / alcohol dehydrogenase: LGH82_01750, LGH82_12685.
(2-Naphthyl)methanol <=> 2-Naphthaldehyde. (2-Naphthyl)methanol + NAD+ <=> 2-Naphthaldehyde + NADH + H+ (R06927, EC 1.1.1.1). Catalysed by alcohol dehydrogenase: LGH82_01035; S-(hydroxymethyl)glutathione dehydrogenase / alcohol dehydrogenase: LGH82_01750, LGH82_12685.
Phenylacetonitrile <=> 2-Phenylacetamide. Phenylacetonitrile + H2O <=> 2-Phenylacetamide (R07854, EC 4.2.1.84). Catalysed by nitrile hydratase subunit alpha: nthA; nitrile hydratase subunit beta: nthB.
2-Phenylacetamide <=> Phenylacetic acid. 2-Phenylacetamide + H2O <=> Phenylacetic acid + Ammonia (R02540, EC 3.5.1.4). Catalysed by amidase: LGH82_15300, LGH82_19895, LGH82_29620.
Bromoxynil <=> 3,5-Dibromo-4-hydroxybenzamide. Bromoxynil + H2O <=> 3,5-Dibromo-4-hydroxybenzamide (R07780, EC 4.2.1.84). Catalysed by nitrile hydratase subunit alpha: nthA; nitrile hydratase subunit beta: nthB.
Benzonitrile <=> Benzamide. Benzonitrile + H2O <=> Benzamide (R05596, EC 4.2.1.84). Catalysed by nitrile hydratase subunit alpha: nthA; nitrile hydratase subunit beta: nthB.
Benzamide <=> Benzoate. Benzamide + H2O <=> Benzoate + Ammonia (R05590, EC 3.5.1.4). Catalysed by amidase: LGH82_15300, LGH82_19895, LGH82_29620.
1D-chiro-Inositol <=> 1-Keto-D-chiro-inositol. 1D-chiro-Inositol + NAD+ <=> 1-Keto-D-chiro-inositol + NADH + H+ (R09951, EC 1.1.1.369). Catalysed by myo-inositol 2-dehydrogenase / D-chiro-inositol 1-dehydrogenase: iolG.
Methanesulfonic acid <=> Sulfite. Methanesulfonic acid + Reduced FMN + Oxygen <=> FMN + Sulfite + H2O + Formaldehyde (R10206, EC 1.14.14.34, 1.14.14.5). Catalysed by FMN reductase: msuE (LGH82_11840).

This pathway is Microbial metabolism in diverse environments - Mesorhizobium sp. PAMC28654.
KEGG pathway mesi01120
Class: Pathway map

## Modules complete in this genome
Pentose phosphate pathway, oxidative phase, glucose-6P => ribulose-5P (M00006)
Pentose phosphate pathway, non-oxidative phase, fructose-6P => ribose-5P (M00007)
Entner-Doudoroff pathway, glucose-6P => glyceraldehyde-3P + pyruvate (M00008)
CAM (Crassulacean acid metabolism), light (M00169)
Ectoine degradation, ectoine => aspartate (M00919)
